One subsystem of Path2Models BMID000000140700, a genome-scale metabolic model of Burkholderia pseudomallei (strain K96243): 34 reactions and 54 genes.
The model assigns no subsystems; reactions are grouped by the KEGG pathway of their KEGG reaction, so a group may be only a fragment of its pathway. Arrows are two-way because the pipeline did not curate directions.

1. succinyl-CoA:acetoacetate CoA-transferase, EC 2.8.3.5
   acetoacetate + succinyl-CoA(5-) <-> acetoacetyl-CoA(4-) + succinate(2-)  (intracellular)
   Genes: BPSL1954 or BPSL1955

2. Acetyl-CoA:acetyl-CoA C-acetyltransferase, EC 2.3.1.16, 2.3.1.9
   CoA + acetoacetyl-CoA(4-) <-> 2 acetyl-CoA(4-)  (intracellular)
   Genes: BPSL0062 or BPSL0371 or BPSL1426 or BPSL1535 or BPSL1540

3. (S)-3-hydroxy-3-methylglutaryl-CoA acetoacetate-lyase (acetyl-CoA-forming), EC 4.1.3.4
   acetoacetate + acetyl-CoA(4-) <-> (3S)-3-hydroxy-3-methylglutaryl-CoA(5-)  (intracellular)
   Genes: BPSL0333 or MetaCyc_GJNI_341_MONOMER

4. (S)-3-Hydroxy-3-methylglutaryl-CoA hydro-lyase (trans-3-methylglutaconyl-CoA-forming), EC 4.2.1.18
   H2O + 3-methylglutaconyl-CoA <-> (3S)-3-hydroxy-3-methylglutaryl-CoA(5-)  (intracellular)
   Genes: BPSS1446

5. acetyl-CoA:propanoyl-CoA 2-C-acetyltransferase, EC 2.3.1.16, 2.3.1.9
   CoA + 2-methylacetoacetyl-CoA(4-) <-> acetyl-CoA(4-) + propionyl-CoA(4-)  (intracellular)
   Genes: BPSL0650

6. (S)-Methylmalonate semialdehyde:NAD+ oxidoreductase (CoA-propanoylating), EC 1.2.1.27
   CoA + NAD(+) + (S)-methylmalonate semialdehyde <-> NADH(2-) + CO(2) + propionyl-CoA(4-)  (intracellular)
   Genes: BPSL3420 or BPSS0619 or BPSS0743

7. R07603, EC 1.2.4.4
   2 H(+) + (S)-3-methyl-2-oxovalerate + Thiamine diphosphate <-> CO(2) + 2-Methyl-1-hydroxybutyl-TPP  (intracellular)
   Genes: BPSS2272 or BPSS2273 or BPSL1907 or BPSL2299 or BPSS2270 or BPSS2271

8. R07604, EC 1.2.4.4
   H(+) + [Dihydrolipoyllysine-residue (2-methylpropanoyl)transferase] S-(2-methylbutanoyl)dihydrolipoyllysine + Thiamine diphosphate <-> 2-Methyl-1-hydroxybutyl-TPP + Enzyme N6-(lipoyl)lysine  (intracellular)
   Genes: BPSS2272 or BPSS2273 or BPSL1907 or BPSL2299 or BPSS2270 or BPSS2271

9. enzyme N6-(dihydrolipoyl)lysine:NAD+ oxidoreductase, EC 1.8.1.4
   H(+) + NADH(2-) + Enzyme N6-(lipoyl)lysine <-> dihydrolipoylprotein + NAD(+)  (intracellular)
   Genes: BPSL1907 or BPSL2299 or BPSS2270 or BPSL1908 or BPSL1909 or BPSS2271 or BPSS2272 or BPSS2273 or BPSL2300 or BPSL2301 or BPSS1711

10. (S)-2-methylbutanoyl-CoA:enzyme N6-(dihydrolipoyl)lysine S-(2-methylbutanoyl)transferase, EC 2.3.1.168
   dihydrolipoylprotein + 2-methylbutanoyl-CoA <-> CoA + [Dihydrolipoyllysine-residue (2-methylpropanoyl)transferase] S-(2-methylbutanoyl)dihydrolipoyllysine  (intracellular)
   Genes: BPSS2271 or BPSL1907 or BPSL2299 or BPSS2270 or BPSS2272 or BPSS2273

11. 2-methylpropanoyl-CoA:enzyme N6-(dihydrolipoyl)lysine S-(2-methylpropanoyl)transferase, EC 2.3.1.168
   dihydrolipoylprotein + isobutyryl-CoA <-> CoA + [Dihydrolipoyllysine-residue (2-methylpropanoyl)transferase] S-(2-methylpropanoyl)dihydrolipoyllysine  (intracellular)
   Genes: BPSS2271

12. R07600, EC 1.2.4.4
   H(+) + [Dihydrolipoyllysine-residue (2-methylpropanoyl)transferase] S-(2-methylpropanoyl)dihydrolipoyllysine + Thiamine diphosphate <-> 2-Methyl-1-hydroxypropyl-TPP + Enzyme N6-(lipoyl)lysine  (intracellular)
   Genes: BPSS2272 or BPSS2273

13. R07599, EC 1.2.4.4
   2 H(+) + 3-methyl-2-oxobutanoate + Thiamine diphosphate <-> CO(2) + 2-Methyl-1-hydroxypropyl-TPP  (intracellular)
   Genes: BPSS2272 or BPSS2273

14. R07601, EC 1.2.4.4
   2 H(+) + 4-methyl-2-oxopentanoate + Thiamine diphosphate <-> CO(2) + 3-Methyl-1-hydroxybutyl-TPP  (intracellular)
   Genes: BPSS2272 or BPSS2273

15. R07602, EC 1.2.4.4
   H(+) + [Dihydrolipoyllysine-residue (2-methylpropanoyl)transferase] S-(3-methylbutanoyl)dihydrolipoyllysine + Thiamine diphosphate <-> 3-Methyl-1-hydroxybutyl-TPP + Enzyme N6-(lipoyl)lysine  (intracellular)
   Genes: BPSS2272 or BPSS2273

16. 3-methylbutanoyl-CoA:enzyme N6-(dihydrolipoyl)lysine S-(3-methylbutanoyl)transferase, EC 2.3.1.168
   dihydrolipoylprotein + isovaleryl-CoA <-> CoA + [Dihydrolipoyllysine-residue (2-methylpropanoyl)transferase] S-(3-methylbutanoyl)dihydrolipoyllysine  (intracellular)
   Genes: BPSS2271

17. 3-Hydroxy-2-methylpropanoate:NAD+ oxidoreductase, EC 1.1.1.31, 1.1.1.35
   3-hydroxy-2-isobutyrate + NAD(+) <-> H(+) + NADH(2-) + (S)-methylmalonate semialdehyde  (intracellular)
   Genes: BPSL0063 or BPSS0620 or BPSS2264 or MetaCyc_GJNI_4170_MONOMER

18. (S)-Methylmalonate semialdehyde:NAD+ oxidoreductase, EC 1.2.1.3
   H2O + NAD(+) + (S)-methylmalonate semialdehyde <-> 2 H(+) + NADH(2-) + methylmalonate(2-)  (intracellular)
   Genes: BPSL1020 or BPSL1550 or BPSL3369 or BPSS0307 or BPSS1466

19. (2S,3S)-3-hydroxy-2-methylbutanoyl-CoA:NAD+ oxidoreductase, EC 1.1.1.178, 1.1.1.35
   H(+) + NADH(2-) + 2-methylacetoacetyl-CoA(4-) <-> (2S,3S)-3-hydroxy-2-methylbutanoyl-CoA(4-) + NAD(+)  (intracellular)
   Genes: BPSL0063

20. (2S,3S)-3-Hydroxy-2-methylbutanoyl-CoA hydro-liase, EC 4.2.1.17
   H2O + 2-methylbut-2-enoyl-CoA <-> (2S,3S)-3-hydroxy-2-methylbutanoyl-CoA(4-)  (intracellular)
   Genes: BPSL0063 or BPSL0391 or BPSL3040

21. L-leucine:NAD+ oxidoreductase (deaminating), EC 1.4.1.9
   H(+) + NADH(2-) + NH4(+) + 4-methyl-2-oxopentanoate <-> L-leucine zwitterion + H2O + NAD(+)  (intracellular)
   Genes: BPSL0793 or BPSS1810

22. L-Leucine:2-oxoglutarate aminotransferase, EC 2.6.1.42, 2.6.1.6, 2.6.1.67
   4-methyl-2-oxopentanoate + L-glutamate <-> L-leucine zwitterion + 2-oxoglutarate  (intracellular)
   Genes: BPSL0793 or BPSS1810 or MetaCyc_GJNI_5384_MONOMER or MetaCyc_GJNI_807_MONOMER

23. L-Valine:2-oxoglutarate aminotransferase, EC 2.6.1.42, 2.6.1.6
   3-methyl-2-oxobutanoate + L-glutamate <-> L-valine zwitterion + 2-oxoglutarate  (intracellular)
   Genes: BPSL0793 or BPSS1810 or BPSL1476 or MetaCyc_GJNI_5384_MONOMER or MetaCyc_GJNI_807_MONOMER

24. L-Isoleucine:2-oxoglutarate aminotransferase, EC 2.6.1.42, 2.6.1.67
   2-oxoglutarate + L-isoleucine zwitterion <-> (S)-3-methyl-2-oxovalerate + L-glutamate  (intracellular)
   Genes: BPSL0793 or BPSS1810 or MetaCyc_GJNI_5384_MONOMER or MetaCyc_GJNI_807_MONOMER

25. L-Isoleucine:oxygen oxidoreductase (deaminating), EC 1.4.3.2
   H2O + L-isoleucine zwitterion + dioxygen <-> NH4(+) + hydrogen peroxide + (S)-3-methyl-2-oxovalerate  (intracellular)
   Genes: BPSL0793 or BPSS1810

26. L-Valine:NAD+ oxidoreductase(deaminating), EC 1.4.1.23, 1.4.1.9
   H(+) + NADH(2-) + NH4(+) + 3-methyl-2-oxobutanoate <-> L-valine zwitterion + H2O + NAD(+)  (intracellular)
   Genes: BPSL0793 or BPSL1476 or BPSS1810

27. L-3-amino-isobutanoate:2-oxoglutarate aminotransferase, EC 2.6.1.22
   2-oxoglutarate + (S)-3-aminoisobutyric acid zwitterion <-> L-glutamate + (S)-methylmalonate semialdehyde  (intracellular)
   Genes: MetaCyc_GJNI_3815_MONOMER

28. L-Alanine:3-oxopropanoate aminotransferase, EC 2.6.1.18
   L-alanine zwitterion + (S)-methylmalonate semialdehyde <-> (S)-3-aminoisobutyric acid zwitterion + pyruvate  (intracellular)
   Genes: BPSL2650 or BPSS0742

29. 3-Methylcrotonoyl-CoA:carbon-dioxide ligase (ADP-forming), EC 6.4.1.4
   H(+) + ADP + phosphate + 3-methylglutaconyl-CoA <-> ATP + 3-methylbut-2-enoyl-CoA + bicarbonate  (intracellular)
   Genes: BPSS1445 or BPSS1447

30. 3-Hydroxyisopentyl-CoA hydro-lyase, EC 4.2.1.17
   H2O + 3-methylbut-2-enoyl-CoA <-> 3-hydroxyisovaleryl-CoA  (intracellular)
   Genes: BPSL0063 or BPSL0391 or BPSL3040

31. 3-methylbutanoyl-CoA:(acceptor) 2,3-oxidoreductase, EC 1.3.8.4, 1.3.8.7, 1.3.99.10, 1.3.99.3
   H(+) + isovaleryl-CoA + FAD <-> H(+) + FADH2 + 3-methylbut-2-enoyl-CoA  (intracellular)
   Genes: BPSS1448 or BPSL0061 or BPSL0483 or BPSL0614 or BPSL1234 or BPSL2329 or BPSL2498 or BPSS2029

32. (S)-3-Hydroxyisobutyryl-CoA hydro-lyase, EC 4.2.1.17
   H2O + methacrylyl-CoA <-> (S)-3-hydroxyisobutyryl-CoA  (intracellular)
   Genes: BPSL0063 or BPSL0391 or BPSL3040

33. 2-methylpropanoyl-CoA:(acceptor) 2,3-oxidoreductase, EC 1.3.8.1, 1.3.8.7, 1.3.99.-, 1.3.99.12
   AH2 + methacrylyl-CoA <-> isobutyryl-CoA + an oxidized electron acceptor  (intracellular)
   Genes: BPSL0061 or BPSL0483 or BPSL0614 or BPSL1234 or BPSL2329 or BPSL2498 or BPSS2029

34. (S)-2-methylbutanoyl-CoA:acceptor 2,3-oxidoreductase, EC 1.3.8.1, 1.3.8.7, 1.3.99.12, 1.3.99.2, 1.3.99.3
   AH2 + 2-methylbut-2-enoyl-CoA <-> 2-methylbutanoyl-CoA + an oxidized electron acceptor  (intracellular)
   Genes: BPSL0061 or BPSL0483 or BPSL0614 or BPSL1234 or BPSL2329 or BPSL2498 or BPSS2029

Genes: BPSL1907, BPSL2299, BPSS2270, BPSL1908, BPSL1909, BPSS2271, BPSS2272, BPSS2273, BPSL2300, BPSL2301, BPSS1711, BPSL0062, BPSL0371, BPSL1426, BPSL1535, BPSL1540, BPSL0333, MetaCyc_GJNI_341_MONOMER, BPSL1954, BPSL1955, BPSS1446, BPSS1445, BPSS1447, BPSL0063, BPSL0391, BPSL3040, BPSS1448, BPSL0061, BPSL0483, BPSL0614, BPSL1234, BPSL2329, BPSL2498, BPSS2029, BPSL0793, BPSS1810, BPSL1476, MetaCyc_GJNI_5384_MONOMER, MetaCyc_GJNI_807_MONOMER, BPSL0650, BPSS0620, BPSS2264, MetaCyc_GJNI_4170_MONOMER, BPSL1020, BPSL1550, BPSL3369, BPSS0307, BPSS1466, BPSL3420, BPSS0619, BPSS0743, BPSL2650, BPSS0742, MetaCyc_GJNI_3815_MONOMER

Subsystem: Valine, leucine and isoleucine degradation